Pentose phosphate pathway in Staphylococcus aureus subsp aureus VRS10
Subsystem of AGORA2 Staphylococcus aureus subsp aureus VRS10, a genome-scale metabolic model of Staphylococcus aureus subsp aureus VRS10, version 2.01. It holds 20 reactions and 19 genes.

1. Deoxyribokinase, EC 2.7.1.15
   ATP + 2-deoxy-D-ribose -> 2-deoxy-D-ribose 5-phosphate(2-) + ADP + H+  (cytosol)
   Genes: MQS_RS06785

2. 2-Deoxy-D-ribose-5-phosphate acetaldehyde-lyase, EC 4.1.2.4
   2-deoxy-D-ribose 5-phosphate(2-) <-> Acetaldehyde + Glyceraldehyde 3-phosphate  (cytosol)
   Genes: MQS_RS06150 or MQS_RS16120

3. Transaldolase, EC 2.2.1.2
   Glyceraldehyde 3-phosphate + Sedoheptulose 7-phosphate <-> D-Erythrose 4-phosphate + D-Fructose 6-phosphate  (cytosol)
   Genes: 1116223.3.1728_41.peg

4. Sedoheptulose 1,7-bisphosphate D-glyceraldehyde-3-phosphate-lyase, EC 4.1.2.13
   Sedoheptulose 1,7-bisphosphate <-> Dihydroxyacetone phosphate + D-Erythrose 4-phosphate  (cytosol)
   Genes: MQS_RS16060 or MQS_RS18495

5. Transketolase, EC 2.2.1.1
   D-Erythrose 4-phosphate + D-xylulose 5-phosphate(2-) <-> D-Fructose 6-phosphate + Glyceraldehyde 3-phosphate  (cytosol)
   Genes: 1116223.3.1237_42.peg

6. Transketolase, EC 2.2.1.1
   alpha-D-Ribose 5-phosphate + D-xylulose 5-phosphate(2-) <-> Glyceraldehyde 3-phosphate + Sedoheptulose 7-phosphate  (cytosol)
   Genes: 1116223.3.1237_42.peg

7. ATPSedoheptulose 7-phosphate 1-phosphotransferase, EC 2.7.1.11
   ATP + Sedoheptulose 7-phosphate -> ADP + H+ + Sedoheptulose 1,7-bisphosphate  (cytosol)
   Genes: MQS_RS13735

8. 2-Deoxy-D-Ribose 1-Phosphate 1, 5-Phosphomutase Ec:5.4.2.7
   2-Deoxy-D-ribose 1-phosphate <-> 2-deoxy-D-ribose 5-phosphate(2-)  (cytosol)
   Genes: MQS_RS06155

9. glucose 6-phosphate dehydrogenase
   D-Glucose 6-phosphate + NADP+ -> 6-phospho-D-glucono-1,5-lactone + H+ + NADPH  (cytosol)
   Genes: MQS_RS12830

10. 6-Phosphogluconolactonase, EC 3.1.1.31
   6-phospho-D-glucono-1,5-lactone + H2O -> 6-Phospho-D-gluconate + H+  (cytosol)
   Genes: 1116223.3.1894_32.peg

11. Phosphogluconate Dehydrogenase, EC 1.1.1.351, 1.1.1.44
   6-Phospho-D-gluconate + NADP+ -> CO2 + NADPH + D-ribulose 5-phosphate(2-)  (cytosol)
   Genes: 1116223.3.1471_18.peg

12. Ribulose 5-Phosphate 3-Epimerase, EC 5.1.3.1
   D-ribulose 5-phosphate(2-) <-> D-xylulose 5-phosphate(2-)  (cytosol)
   Genes: MQS_RS11105

13. Ribose-5-Phosphate Isomerase, EC 5.3.1.6
   alpha-D-Ribose 5-phosphate <-> D-ribulose 5-phosphate(2-)  (cytosol)
   Genes: MQS_RS17085

14. gluconokinase, EC 2.7.1.12
   ATP + D-gluconate -> 6-Phospho-D-gluconate + ADP + H+  (cytosol)
   Genes: MQS_RS17915

15. Phosphopentomutase, EC 5.4.2.-, 5.4.2.2, 5.4.2.7
   alpha-D-Ribose 1-phosphate <-> alpha-D-Ribose 5-phosphate  (cytosol)
   Genes: MQS_RS06155

16. Phosphoribosylpyrophosphate Synthetase, EC 2.7.6.1
   ATP + alpha-D-Ribose 5-phosphate <-> AMP + H+ + 5-Phospho-alpha-D-ribose 1-diphosphate  (cytosol)
   Genes: MQS_RS07800

17. Ribokinase, EC 2.7.1.15
   ATP + D-ribose -> ADP + H+ + alpha-D-Ribose 5-phosphate  (cytosol)
   Genes: MQS_RS06785

18. D-Ribulokinase, EC 2.7.1.47
   ATP + D-ribulose -> ADP + H+ + D-ribulose 5-phosphate(2-)  (cytosol)
   Genes: MQS_RS08110

19. L-ribulokinase (L-ribulose), EC 2.7.1.16
   ATP + L-Ribulose -> ADP + H+ + L-Ribulose 5-phosphate  (cytosol)
   Genes: MQS_RS08110

20. Xylitol Dehydrogenase (D-Xyulose-Forming), EC 1.1.1.9
   NAD+ + xylitol <-> H+ + NADH + D-xylulose  (cytosol)
   Genes: MQS_RS06705 or MQS_RS06725

Genes: MQS_RS06785, MQS_RS06150, MQS_RS16120, MQS_RS16060, MQS_RS18495, MQS_RS12830, 1116223.3.1471_18.peg, MQS_RS17915, MQS_RS13735, 1116223.3.1894_32.peg, MQS_RS06155, MQS_RS07800, MQS_RS08110, MQS_RS11105, MQS_RS17085, 1116223.3.1728_41.peg, 1116223.3.1237_42.peg, MQS_RS06705, MQS_RS06725